Lipopolysaccharide biosynthesis in Campylobacter coli 132 6
Subsystem of AGORA2 Campylobacter coli 132 6, a genome-scale metabolic model of Campylobacter coli 132 6, version 2.01. It holds 30 reactions and 13 genes.

1. 3-deoxy-D-manno-octulosonic-acid 8-phosphate synthease, reversible, EC 2.5.1.55
   D-Arabinose 5-phosphate + H2O + Phosphoenolpyruvate <-> 3-Deoxy-D-manno-octulosonate 8-phosphate + phosphate  (cytosol)
   Genes: CCO5_RS06755

2. 3-deoxy-manno-octulosonate-8-phosphatase, EC 3.1.3.45
   H2O + 3-Deoxy-D-manno-octulosonate 8-phosphate -> 3-Deoxy-D-manno-2-octulosonate + phosphate  (cytosol)
   Genes: FOC43_RS04305 or CCO5_RS02445

3. 3-deoxy-manno-octulosonate cytidylyltransferase, EC 2.7.7.38
   CTP + 3-Deoxy-D-manno-2-octulosonate -> CMP-3-deoxy-D-manno-octulosonate + Diphosphate  (cytosol)
   Genes: CCO5_RS04590 or WP_002780542.1

4. 3-deoxy-D-manno-octulosonic acid transferase, EC 2.4.99.13
   CMP-3-deoxy-D-manno-octulosonate + KDO-lipid IV(A) <-> CMP + H+ + KDO(2)-lipid IV(A)  (cytosol)

5. Endotoxin Synthesis (lauroyl transferase), EC 2.3.1.-
   Dodecanoyl-ACP (n-C12:0ACP) + KDO(2)-lipid IV(A) -> acyl carrier protein + KDO(2)-lipid IV(A) with laurate  (cytosol)

6. Endotoxin Synthesis (myristoyl transferase), EC 2.3.1.-
   KDO(2)-lipid IV(A) with laurate + Myristoyl-ACP (n-C14:0ACP) -> acyl carrier protein + KDO(2)-lipid (A)  (cytosol)

7. heptosyltransferase I (LPS core synthesis), EC 2.4.1.-
   ADP-L-glycero-D-manno-heptose + KDO(2)-lipid (A) -> ADP + H+ + heptosyl-kdo2-lipidA  (cytosol)

8. heptosyltransferase II (LPS core synthesis), EC 2.4.1.-
   ADP-L-glycero-D-manno-heptose + heptosyl-kdo2-lipidA -> ADP + H+ + heptosyl-heptosyl-kdo2-lipidA  (cytosol)
   Genes: CCO5_RS05400

9. LPS heptose kinase I (LPS core synthesis), EC 2.7.1.166
   ATP + heptosyl-heptosyl-kdo2-lipidA -> ADP + H+ + phospho-heptosyl-heptosyl-kdo2-lipidA  (cytosol)

10. heptosyltransferase III (LPS core synthesis), EC 2.4.1.-
   ADP-L-glycero-D-manno-heptose + phospho-heptosyl-heptosyl-kdo2-lipidA -> ADP + H+ + heptosyl-phospho-heptosyl-heptosyl-kdo2-lipidA  (cytosol)

11. LPS heptose kinase II (LPS core synthesis), EC 2.7.1.167
   ATP + heptosyl-phospho-heptosyl-heptosyl-kdo2-lipidA -> ADP + H+ + phospho-heptosyl-phospho-heptosyl-heptosyl-kdo2-lipidA  (cytosol)

12. 3-deoxy-D-manno-octulosonic acid transferase III (LPS core biosynthesis), EC 2.4.99.12
   CMP-3-deoxy-D-manno-octulosonate + phospho-heptosyl-phospho-heptosyl-heptosyl-kdo2-lipidA -> CMP + H+ + kdo-phospho-heptosyl-phospho-heptosyl-heptosyl-kdo2-lipidA  (cytosol)

13. rhamnosyltransferase I (LPS core biosynthesis), EC 2.4.1.-
   dTDP-L-rhamnose + kdo-phospho-heptosyl-phospho-heptosyl-heptosyl-kdo2-lipidA -> dTDP + H+ + inner core oligosaccharide lipid A (E coli)  (cytosol)

14. glucosyltransferase I (LPS core synthesis), EC 2.4.1.-
   inner core oligosaccharide lipid A (E coli) + UDPglucose -> glucosyl-inner core oligosaccharide lipid A + H+ + UDP  (cytosol)

15. galactosyltransferase I (LPS core synthesis), EC 2.4.1.-
   glucosyl-inner core oligosaccharide lipid A + UDPglucose -> galactosyl-glucosyl-inner core oligosaccharide lipid A + H+ + UDP  (cytosol)

16. glucosyltransferase II (LPS core synthesis), EC 2.4.1.-
   galactosyl-glucosyl-inner core oligosaccharide lipid A + UDPglucose -> glucosyl-galactosyl-glucosyl-inner core oligosaccharide lipid A + H+ + UDP  (cytosol)

17. glucosyltransferase III (LPS core synthesis), EC 2.4.1.-
   glucosyl-galactosyl-glucosyl-inner core oligosaccharide lipid A + UDPglucose -> glucosyl-glucosyl-galactosyl-glucosyl-inner core oligosaccharide lipid A + H+ + UDP  (cytosol)

18. heptosyltransferase IV (LPS core synthesis), EC 2.4.1.56
   ADP-L-glycero-D-manno-heptose + glucosyl-glucosyl-galactosyl-glucosyl-inner core oligosaccharide lipid A -> ADP + core oligosaccharide lipid A + H+  (cytosol)

19. 3-deoxy-D-manno-octulosonic acid transferase, EC 2.4.99.12
   CMP-3-deoxy-D-manno-octulosonate + 2,3,23-Tetrakis(beta-hydroxymyristoyl)-D-glucosaminyl-1,6-beta-D-glucosamine 1,4-bisphosphate -> CMP + H+ + KDO-lipid IV(A)  (cytosol)

20. sedoheptulose 7-phosphate isomerase (reversible), EC 5.3.1.-
   Sedoheptulose 7-phosphate <-> D-Glycero-D-manno-heptose 7-phosphate  (cytosol)

21. D-glycero-D-manno-heptose 7-phosphate kinase, EC 2.7.1.167, 2.7.7.70
   ATP + D-Glycero-D-manno-heptose 7-phosphate -> ADP + D-Glycero-D-manno-heptose 1,7-bisphosphate + H+  (cytosol)

22. D-glycero-D-manno-heptose 1,7-bisphosphate phosphatase, EC 3.1.3.82, 3.1.3.83
   D-Glycero-D-manno-heptose 1,7-bisphosphate + H2O -> D-Glycero-D-manno-heptose 1-phosphate + phosphate  (cytosol)
   Genes: CCO5_RS05420

23. D-glycero-D-manno-hepose 1-phosphate adenyltransferase, EC 2.7.1.167, 2.7.7.70
   ATP + D-Glycero-D-manno-heptose 1-phosphate + H+ -> ADP-D-glycero-D-manno-heptose + Diphosphate  (cytosol)

24. ADP-D-glycero-D-manno-heptose epimerase, EC 5.1.3.20
   ADP-D-glycero-D-manno-heptose -> ADP-L-glycero-D-manno-heptose  (cytosol)
   Genes: CCO5_RS05415

25. dTDP-4-dehydrorhamnose reductase, reversible, EC 1.1.1.133
   dTDP-4-dehydro-6-deoxy-L-mannose(2-) + H+ + NADPH <-> dTDP-L-rhamnose + NADP+  (cytosol)

26. UDP-3-O-acetylglucosamine deacetylase, EC 3.5.1.108
   H2O + UDP-3-O-(3-hydroxytetradecanoyl)-N-acetylglucosamine -> Acetate + UDP-3-O-(3-hydroxytetradecanoyl)-D-glucosamine  (cytosol)
   Genes: CCO5_RS01430 or lpxC

27. UDP-3-O-(3-hydroxymyristoyl)glucosamine acyltransferase, EC 2.3.1.191
   (R)-3-Hydroxytetradecanoyl-[acyl-carrier protein] + UDP-3-O-(3-hydroxytetradecanoyl)-D-glucosamine -> acyl carrier protein + H+ + UDP-2,3-bis(3-hydroxytetradecanoyl)glucosamine  (cytosol)
   Genes: CCO5_RS01905

28. Lipid A disaccaride synthase, EC 2.4.1.182
   2,3-Bis(3-hydroxytetradecanoyl)-beta-D-glucosaminyl 1-phosphate + UDP-2,3-bis(3-hydroxytetradecanoyl)glucosamine -> H+ + Lipid A Disaccharide + UDP  (cytosol)
   Genes: WP_002778080.1 or CCO5_RS03670

29. Tetraacyldisaccharide 4kinase, EC 2.7.1.130
   ATP + Lipid A Disaccharide -> ADP + H+ + 2,3,23-Tetrakis(beta-hydroxymyristoyl)-D-glucosaminyl-1,6-beta-D-glucosamine 1,4-bisphosphate  (cytosol)

30. UDP-sugar hydrolase, EC 3.6.1.45
   H2O + UDP-2,3-bis(3-hydroxytetradecanoyl)glucosamine -> 2 H+ + 2,3-Bis(3-hydroxytetradecanoyl)-beta-D-glucosaminyl 1-phosphate + UMP  (cytosol)